One subsystem of Lactobacillus plantarum strain Nizo2891 (Tjmoutinho/Lactobacillus), a genome-scale metabolic model of Lactiplantibacillus plantarum: 10 reactions and 8 genes.
The model file names no subsystems; reactions are grouped by the subsystem or pathway that their identifiers have in BiGG, VMH, KEGG or MetaCyc, so a group may be only a fragment of its pathway.

- Dihydroneopterin <-> Glycolaldehyde + 6-hydroxymethyl dihydropterin in the cytosol. 2-amino-4-hydroxy-6-(D-erythro-1,2,3-trihydroxypropyl)-7,8-dihydropteridine glycolaldehyde-lyase (EC 4.1.2.25), encoded by 1590_._220_._peg_._1093.
- ATP + 6-hydroxymethyl dihydropterin <-> AMP + H+ + 2-Amino-4-hydroxy-6-hydroxymethyl-7-8-dihydropteridinediphosphate in the cytosol. ATP:2-amino-4-hydroxy-6-hydroxymethyl-7,8-dihydropteridine 6'-pyrophosphotransferase (EC 2.7.6.3), encoded by 1590_._220_._peg_._1092.
- ABEE + 2-Amino-4-hydroxy-6-hydroxymethyl-7-8-dihydropteridinediphosphate -> PPi + H+ + Dihydropteroate in the cytosol. 2-amino-4-hydroxy-6-hydroxymethyl-7,8-dihydropteridine-diphosphate:4-aminobenzoate 2-amino-4-hydroxydihydropteridine-6-methenyltransferase (EC 2.5.1.15), encoded by 1590_._220_._peg_._1088 or 1590_._220_._peg_._2649.
- ABEE + 6-hydroxymethyl dihydropterin <-> H2O + Dihydropteroate in the cytosol. 2-amino-4-hydroxy-6-hydroxymethyl-7,8-dihydropteridine:4-aminobenzoate 2-amino-4-hydroxydihydropteridine-6-methenyltransferase (EC 2.5.1.15), encoded by 1590_._220_._peg_._1088 or 1590_._220_._peg_._2649.
- ATP + L-Glutamate + Dihydropteroate -> ADP + Phosphate + H+ + Dihydrofolate in the cytosol. 7,8-dihydropteroate:L-glutamate ligase (ADP-forming) (EC 6.3.2.12, 6.3.2.17), encoded by (1590_._220_._peg_._1090 or 1590_._220_._peg_._1696) and (1590_._220_._peg_._1090 or 1590_._220_._peg_._1696).
- H2O + GTP -> Formamidopyrimidine nucleoside triphosphate in the cytosol. GTP 8,9-hydrolase (EC 3.5.4.16), encoded by 1590_._220_._peg_._1091 or 1590_._220_._peg_._2399.
- H2O + Formamidopyrimidine nucleoside triphosphate <-> Formate + H+ + 2,5-Diaminopyrimidine nucleoside triphosphate in the cytosol. formamidopyrimidine nucleoside triphosphate amidohydrolase (EC 3.5.4.16), encoded by 1590_._220_._peg_._1091 or 1590_._220_._peg_._2399.
- 2,5-Diaminopyrimidine nucleoside triphosphate <-> 2,5-Diamino-6-(5'-triphosphoryl-3',4'-trihydroxy-2'-oxopentyl)- amino-4-oxopyrimidine in the cytosol. 2,5-Diaminopyrimidine nucleoside triphosphate mutase (EC 3.5.4.16), encoded by 1590_._220_._peg_._1091 or 1590_._220_._peg_._2399.
- 2,5-Diamino-6-(5'-triphosphoryl-3',4'-trihydroxy-2'-oxopentyl)- amino-4-oxopyrimidine -> H2O + 7,8-Dihydroneopterin 3'-triphosphate in the cytosol. 2-Amino-4-hydroxy-6-(erythro-1,2,3-trihydroxypropyl) dihydropteridine triphosphate hydrolase (EC 3.5.4.16), encoded by 1590_._220_._peg_._1091 or 1590_._220_._peg_._2399.
- ATP + L-Glutamate + Tetrahydrofolate -> ADP + Phosphate + H+ + THF-L-glutamate in the cytosol. Tetrahydrofolate:L-glutamate gamma-ligase (ADP-forming) (EC 6.3.2.17), encoded by (1590_._220_._peg_._1090 or 1590_._220_._peg_._1696) and (1590_._220_._peg_._1090 or 1590_._220_._peg_._1696).

Genes: 1590_._220_._peg_._1088, 1590_._220_._peg_._2649, 1590_._220_._peg_._1093, 1590_._220_._peg_._1091, 1590_._220_._peg_._2399, 1590_._220_._peg_._1092, 1590_._220_._peg_._1090, 1590_._220_._peg_._1696

Subsystem: Folate biosynthesis